E. coli iJR904 (bioasp/meneco-pp): Murein Recycling
Organism: an organism or community that the file does not name
30 reactions.
The model file names no subsystems; reactions are grouped by the subsystem or pathway that their identifiers have in BiGG, VMH, KEGG or MetaCyc, so a group may be only a fragment of its pathway.

1. Tetrapeptide (LalaDgluMdapDala) transport via ABC system (periplasm)
   ATP C10H12N5O13P3 [cytosol] + H2O [cytosol] + L-alanine-D-glutamate-meso-2,6-diaminoheptanedioate-D-alanine [periplasm] → ADP C10H12N5O10P2 [cytosol] + L-alanine-D-glutamate-meso-2,6-diaminoheptanedioate-D-alanine [cytosol] + H+ [cytosol] + Phosphate [cytosol]

2. Tetrapeptide L,D-carboxypeptidase
   L-alanine-D-glutamate-meso-2,6-diaminoheptanedioate-D-alanine + H2O → L-alanine-D-glutamate-meso-2,6-diaminoheptanedioate + ala-D  (cytosol)

3. L-alanyl-gamma-D-glutamyl-meso-diaminopimelate hydrolase
   L-alanine-D-glutamate-meso-2,6-diaminoheptanedioate + H2O → L-alanine-D-glutamate + Meso-2,6-Diaminoheptanedioate  (cytosol)

4. UDP-N-acetylmuramate:L-alanyl-gamma-D-glutamyl-meso-diaminopimelate-D-alanine ligase
   L-alanine-D-glutamate-meso-2,6-diaminoheptanedioate-D-alanine + ATP C10H12N5O13P3 + UDP-N-acetylmuramate → ADP C10H12N5O10P2 + H+ + Phosphate + UDP-N-acetylmuramoyl-L-alanyl-D-gamma-glutamyl-meso-2,6-diaminopimelate-D-alanine  (cytosol)

5. UDP-N-acetylmuramoyl-L-alanyl-D-gamma-glutamyl-meso-2,6-diaminopimelate-D-alanine L,D-carboxypeptidase
   H2O + UDP-N-acetylmuramoyl-L-alanyl-D-gamma-glutamyl-meso-2,6-diaminopimelate-D-alanine → UDP-N-acetylmuramoyl-L-alanyl-D-gamma-glutamyl-meso-2,6-diaminopimelate + ala-D  (cytosol)

6. L-alanyl-gamma-L-glutamate peptidase, EC 3.4.13.18
   L-alanine-L-glutamate + H2O → glu-L + ala-L  (cytosol)

7. Murein D,D-endopeptidase (murein5px4p) (periplasm)
   H2O + Two disacharide linked murein units, pentapeptide crosslinked tetrapeptide (A2pm->D-ala) (middle of chain) → Two linked disacharide pentapeptide and tetrapeptide murein units (uncrosslinked, middle of chain)  (periplasm)

8. Murein D,D-endopeptidase (murein4px4px4p) (periplasm)
   H2O + Three disacharide linked murein units (tetrapeptide crosslinked tetrapeptide (A2pm->D-ala) & tetrapeptide corsslinked tetrapeptide (A2pm->D-ala)) (middle of chain) → Three disacharide linked murein units (tetrapeptide crosslinked tetrapeptide (A2pm->D-ala), one uncrosslinked tetrapaptide) (middle of chain)  (periplasm)

9. Murein lytic transglycosylase (murein4px4p4p) (periplasm)
   Three disacharide linked murein units (tetrapeptide crosslinked tetrapeptide (A2pm->D-ala), one uncrosslinked tetrapaptide) (middle of chain) → N-Acetyl-D-glucosamine(anhydrous)N-Acetylmuramyl-tetrapeptide + Two disacharide linked murein units, tetrapeptide corsslinked tetrapeptide (A2pm->D-ala) (middle of chain)  (periplasm)

10. N-Acetyl-D-glucosamine(anhydrous)N-Acetylmuramyl-tetrapeptide L,D-carboxypeptidase (periplasmic)
   N-Acetyl-D-glucosamine(anhydrous)N-Acetylmuramyl-tetrapeptide + H2O → N-Acetyl-D-glucosamine(anhydrous)N-Acetylmuramyl-tripeptide + ala-D  (periplasm)

11. N-Acetyl-D-glucosamine(anhydrous)N-Acetylmuramyl-tripeptide amidase (periplasm)
   N-Acetyl-D-glucosamine(anhydrous)N-Acetylmuramyl-tripeptide + H2O → L-alanine-D-glutamate-meso-2,6-diaminoheptanedioate + N-Acetyl-D-glucosamine(anhydrous)N-Acetylmuramic acid  (periplasm)

12. Tripeptide (LalaDgluMdap) transport via ABC system (periplasm)
   ATP C10H12N5O13P3 [cytosol] + H2O [cytosol] + L-alanine-D-glutamate-meso-2,6-diaminoheptanedioate [periplasm] → ADP C10H12N5O10P2 [cytosol] + H+ [cytosol] + L-alanine-D-glutamate-meso-2,6-diaminoheptanedioate [cytosol] + Phosphate [cytosol]

13. GlcNAc-anhMurNAc transport in via proton symport (periplasm)
   N-Acetyl-D-glucosamine(anhydrous)N-Acetylmuramic acid [periplasm] + H+ [periplasm] → H+ [cytosol] + N-Acetyl-D-glucosamine(anhydrous)N-Acetylmuramic acid [cytosol]

14. N-Acetyl-D-glucosamine(anhydrous)N-Acetylmuramyl beta -1,4-N-acetylglucosaminidase
   N-Acetyl-D-glucosamine(anhydrous)N-Acetylmuramic acid + H2O → N-Acetyl-D-glucosamine + 1,6-anhydrous-N-Acetylmuramate  (cytosol)

15. N-acetylglucosamine kinase, EC 2.7.1.59
   N-Acetyl-D-glucosamine + ATP C10H12N5O13P3 → ADP C10H12N5O10P2 + H+ + N-Acetyl-D-glucosamine 6-phosphate  (cytosol)

16. 1,6-anhydrous-N-Acetylmuramate kinase
   1,6-anhydrous-N-Acetylmuramate + ATP C10H12N5O13P3 + H2O → ADP C10H12N5O10P2 + H+ + N-acetylmuramate 6-phosphate  (cytosol)

17. GlcNAc-anhMurNAc tripeptide transport in via proton symport (periplasm)
   N-Acetyl-D-glucosamine(anhydrous)N-Acetylmuramyl-tripeptide [periplasm] + H+ [periplasm] → N-Acetyl-D-glucosamine(anhydrous)N-Acetylmuramyl-tripeptide [cytosol] + H+ [cytosol]

18. N-Acetyl-D-glucosamine(anhydrous)N-Acetylmuramyl-tripeptide amidase
   N-Acetyl-D-glucosamine(anhydrous)N-Acetylmuramyl-tripeptide + H2O → L-alanine-D-glutamate-meso-2,6-diaminoheptanedioate + N-Acetyl-D-glucosamine(anhydrous)N-Acetylmuramic acid  (cytosol)

19. N-Acetyl-D-glucosamine(anhydrous)N-Acetylmuramyl-tripeptide beta -1,4-N-acetylglucosaminidase
   N-Acetyl-D-glucosamine(anhydrous)N-Acetylmuramyl-tripeptide + H2O → 1,6-anhydrous-N-Acetylmuramyl-tripeptide + N-Acetyl-D-glucosamine  (cytosol)

20. Anhydrous-N-Acetylmuramyl-tripeptide amidase
   1,6-anhydrous-N-Acetylmuramyl-tripeptide + H2O → L-alanine-D-glutamate-meso-2,6-diaminoheptanedioate + 1,6-anhydrous-N-Acetylmuramate  (cytosol)

21. GlcNAc-anhMurNAc tetrapeptide transport in via proton symport (periplasm)
   N-Acetyl-D-glucosamine(anhydrous)N-Acetylmuramyl-tetrapeptide [periplasm] + H+ [periplasm] → H+ [cytosol] + N-Acetyl-D-glucosamine(anhydrous)N-Acetylmuramyl-tetrapeptide [cytosol]

22. N-Acetyl-D-glucosamine(anhydrous)N-Acetylmuramyl-tetrapeptide L,D-carboxypeptidase
   N-Acetyl-D-glucosamine(anhydrous)N-Acetylmuramyl-tetrapeptide + H2O → N-Acetyl-D-glucosamine(anhydrous)N-Acetylmuramyl-tripeptide + ala-D  (cytosol)

23. N-Acetyl-D-glucosamine(anhydrous)N-Acetylmuramyl-tetrapeptide beta -1,4-N-acetylglucosaminidase
   N-Acetyl-D-glucosamine(anhydrous)N-Acetylmuramyl-tetrapeptide + H2O → N-Acetyl-D-glucosamine + 1,6-anhydrous-N-Acetylmuramyl-tetrapeptide  (cytosol)

24. Anhydrous-N-Acetylmuramyl-tetrapeptide amidase
   1,6-anhydrous-N-Acetylmuramyl-tetrapeptide + H2O → L-alanine-D-glutamate-meso-2,6-diaminoheptanedioate-D-alanine + 1,6-anhydrous-N-Acetylmuramate  (cytosol)

25. Murein D,D-endopeptidase (murein4px4p) (periplasm)
   H2O + Two disacharide linked murein units, tetrapeptide corsslinked tetrapeptide (A2pm->D-ala) (middle of chain) → Two linked disacharide tetrapeptide murein units (uncrosslinked, middle of chain)  (periplasm)

26. Murein lytic transglycosylase (murein4p4p) (periplasm)
   Two linked disacharide tetrapeptide murein units (uncrosslinked, middle of chain) → 2 N-Acetyl-D-glucosamine(anhydrous)N-Acetylmuramyl-tetrapeptide  (periplasm)

27. Murein L,D-endopeptidase (murein3px3p) (periplasm)
   H2O + Two disacharide linked murein units, tripeptide crosslinked tripeptide (A2pm->A2pm) (middle of chain) → Two linked disacharide tripeptide murein units (uncrosslinked, middle of chain)  (periplasm)

28. Murein lytic transglycosylase (murein3p3p) (periplasm)
   Two linked disacharide tripeptide murein units (uncrosslinked, middle of chain) → 2 N-Acetyl-D-glucosamine(anhydrous)N-Acetylmuramyl-tripeptide  (periplasm)

29. Murein L,D-endopeptidase (murein5px3p) (periplasm)
   H2O + Two disacharide linked murein units, pentapeptide corsslinked tripeptide (A2pm->A2pm) (middle of chain) → Two linked disacharide pentapeptide and tripeptide murein units (uncrosslinked, middle of chain)  (periplasm)

30. Murein lytic transglycosylase (murein4p3p) (periplasm)
   Two linked disacharide tetrapeptide and tripeptide murein units (uncrosslinked, middle of chain) → N-Acetyl-D-glucosamine(anhydrous)N-Acetylmuramyl-tetrapeptide + N-Acetyl-D-glucosamine(anhydrous)N-Acetylmuramyl-tripeptide  (periplasm)